Bifidobacterium shunt in Streptococcus anginosus C238
Subsystem of Generated by homology with MetaCyc database (JunGeng/Microbiota-D3), a genome-scale metabolic model of Streptococcus anginosus C238. It holds 11 reactions and 13 genes.

- (S)-lactate + NAD+ ⇌ NADH + H+ + pyruvate in the system. L-lactate dehydrogenase (EC 1.1.1.27), encoded by WP_003024429.1 or WP_003035958.1.
- ATP + D-Glucose → ADP + D-glucose-6-phosphate + H+ in the system. glucokinase;alpha-D-glucopyranose 6-kinase;ATP:D-glucose 6-phosphotransferase;hexokinase (EC 2.7.1.1, 2.7.1.2), encoded by WP_003036699.1 or WP_003036920.1.
- D-glucose-6-phosphate ⇌ beta-D-fructofuranose 6-phosphate in the system. phosphohexose isomerase;phosphoglucose isomerase;glucose-6-phosphate isomerase;Glucose-6-phosphate isomerase;glucose 6-phosphate isomerase (EC 5.3.1.9), encoded by WP_003036600.1.
- D-glyceraldehyde 3-phosphate + NAD+ + phosphate ⇌ 3-phospho-D-glyceroyl-phosphate + NADH + H+ in the system. glyceraldehyde-3-phosphate dehydrogenase;NAD-dependent glyceraldehyde-3-phosphate dehydrogenase;NAD+-dependent glyceraldehyde-3-phosphate dehydrogenase;glyceraldehyde 3-phosphate dehydrogenase (EC 1.2.1.12), encoded by WP_003036557.1.
- ATP + 3-phospho-D-glycerate ⇌ ADP + 3-phospho-D-glyceroyl-phosphate in the system. phosphoglycerate kinase;3-phosphoglycerate kinase (EC 2.7.2.3), encoded by WP_003033487.1.
- acetate + ATP ⇌ acetyl phosphate + ADP in the system. acetate kinase (EC 2.7.2.1), encoded by WP_003035323.1.
- 2-phospho-D-glycerate ⇌ phosphoenolpyruvate + H2O in the system. enolase;phosphoglycerate enolase;phosphopyruvate hydratase (EC 4.2.1.11), encoded by eno [WP_003029634.1].
- ADP + phosphoenolpyruvate + H+ → ATP + pyruvate in the system. pyruvate kinase (EC 2.7.1.40), encoded by WP_003037862.1.
- Sedoheptulose7-phosphate + D-glyceraldehyde 3-phosphate ⇌ ribose-5-phosphate + D-xylulose 5-phosphate in the system. transketolase;sedoheptulose-7-phosphate:D-glyceraldehyde-3-phosphate glycoaldehyde transferase (EC 2.2.1.1), encoded by WP_020999452.1.
- ribose-5-phosphate ⇌ D-ribulose 5-phosphate in the system. ribose-5-phosphate isomerase;ribose-5-phosphate isomerase A;ribose 5-phosphate isomerase (EC 5.3.1.6), encoded by WP_020999732.1.
- D-ribulose 5-phosphate ⇌ D-xylulose 5-phosphate in the system. ribulose-phosphate 3-epimerase;ribulose phosphate 3-epimerase;pentose-5-phosphate 3-epimerase (EC 5.1.3.1), encoded by WP_003036590.1.

Genes: WP_003024429.1, WP_003035958.1, WP_003036699.1, WP_003036920.1, WP_003036557.1, WP_003035323.1, eno, WP_020999452.1, WP_003036590.1, WP_020999732.1, WP_003033487.1, WP_003036600.1, WP_003037862.1